One subsystem of Halomonas_RAST (EnuhBlaise/Halomonas-elongata-Genome-Scale-Model), a genome-scale metabolic model of an organism or community that the file does not name: 3 reactions and 3 genes.
The model file names no subsystems; reactions are grouped by the subsystem or pathway that their identifiers have in BiGG, VMH, KEGG or MetaCyc, so a group may be only a fragment of its pathway.

1. Adenylate kinase
   CMP + CTP ⇌ 2 CDP  (cytosol)
   Genes: fig_6666666_879901_peg_2775

2. Adenylate kinase
   CTP + DCMP ⇌ CDP + DCDP  (cytosol)
   Genes: fig_6666666_879901_peg_2775

3. Sulfate adenylyltransferase, EC 2.7.7.4
   ATP + H+ + Sulfate → Adenosine 5'-phosphosulfate + Diphosphate  (cytosol)
   Genes: fig_6666666_879901_peg_1592 and fig_6666666_879901_peg_3867

Genes: fig_6666666_879901_peg_2775, fig_6666666_879901_peg_1592, fig_6666666_879901_peg_3867

Subsystem: Nucleotides